# Cardiolipin Biosynthesis CL(16:0/21:0/22:0/24:0) (SMP0207755)

Organism: Homo sapiens
Category: Metabolite Pathway / Metabolic

## Metabolites
CDP-DG(22:0/24:0); Coenzyme A; Cytidine monophosphate; Cytidine triphosphate; Dihydroxyacetone phosphate; Glycerol 3-phosphate; Heneicosanoyl-CoA; Hydrogen Ion; LysoPA(16:0/0:0); NAD; NADH; PG(16:0/16:0); Phosphate; Pyrophosphate; Water

## Description
Cardiolipin (CL) is an important component of the inner mitochondrial membrane where it constitutes about 20% of the total lipid composition. It is essential for the optimal function of numerous enzymes that are involved in mitochondrial energy metabolism (Wikipedia). Cardiolipin biosynthesis occurs mainly in the mitochondria, but there also exists an alternative synthesis route for CDP-diacylglycerol that takes place in the endoplasmic reticulum. This second route may supplement this pathway. All membrane-localized enzymes are coloured dark green in the image. First, dihydroxyacetone phosphate (or glycerone phosphate) from glycolysis is used by the cytosolic enzyme glycerol-3-phosphate dehydrogenase [NAD(+)] to synthesize sn-glycerol 3-phosphate. Second, the mitochondrial outer membrane enzyme glycerol-3-phosphate acyltransferase esterifies an acyl-group to the sn-1 position of sn-glycerol 3-phosphate to form 1-acyl-sn-glycerol 3-phosphate (lysophosphatidic acid or LPA). Third, the enzyme 1-acyl-sn-glycerol-3-phosphate acyltransferase converts LPA into phosphatidic acid (PA or 1,2-diacyl-sn-glycerol 3-phosphate) by esterifying an acyl-group to the sn-2 position of the glycerol backbone. PA is then transferred to the inner mitochondrial membrane to continue cardiolipin synthesis. Fourth, magnesium-dependent phosphatidate cytidylyltransferase catalyzes the conversion of PA into CDP-diacylglycerol. Fifth, CDP-diacylglycerol--glycerol-3-phosphate 3-phosphatidyltransferase synthesizes phosphatidylglycerophosphate (PGP). Sixth, phosphatidylglycerophosphatase and protein-tyrosine phosphatase dephosphorylates PGP to form phosphatidylglycerol (PG). Last, cardiolipin synthase catalyzes the synthesis of cardiolipin by transferring a phosphatidyl group from a second CDP-diacylglycerol to PG. It requires a divalent metal cation cofactor.

## References
PMID 16678169, PMID 21173190, PMID 22409430, PMID 18238778, PMID 16460752, PMID 24549054, PMID 7772607, PMID 14702039, PMID 17974005